Biosynthesis of cofactors - Enterobacteriaceae bacterium bta3-1 (part 1 of 2)
KEGG pathway ebb01240
Organism: Enterobacteriaceae bacterium bta3-1 (Prokaryotes > Bacteria > Enterobacteria > unclassified Enterobacteriaceae)
Genes are placed on KEGG's reference pathway by orthology. The organism may not use every step.
Only part of this genome's gene assignments is listed here.
Class: Pathway map

[Heme biosynthesis, plants and bacteria, glutamate => heme (module M00121, complete in this genome)]
Step 1: L-Glutamate => L-Glutamyl-tRNA(Glu). tRNA(Glu) + L-Glutamate + ATP <=> L-Glutamyl-tRNA(Glu) + Diphosphate + AMP (R05578, EC 6.1.1.17). Catalysed by glutamyl-tRNA synthetase: F652_500.
Step 2: L-Glutamyl-tRNA(Glu) => (S)-4-Amino-5-oxopentanoate. L-Glutamyl-tRNA(Glu) + NADPH + H+ <=> (S)-4-Amino-5-oxopentanoate + tRNA(Glu) + NADP+ (R04109, EC 1.2.1.70). Catalysed by glutamyl-tRNA reductase: F652_985.
Step 3: (S)-4-Amino-5-oxopentanoate => 5-Aminolevulinate. 5-Aminolevulinate <=> (S)-4-Amino-5-oxopentanoate (R02272, EC 5.4.3.8). Catalysed by glutamate-1-semialdehyde 2,1-aminomutase: F652_88.
Step 4: 5-Aminolevulinate => Porphobilinogen. 2 5-Aminolevulinate <=> Porphobilinogen + 2 H2O (R00036, EC 4.2.1.24). Catalysed by porphobilinogen synthase: F652_3624.
Step 5: Porphobilinogen => Hydroxymethylbilane. 4 Porphobilinogen + H2O <=> Hydroxymethylbilane + 4 Ammonia (R00084, EC 2.5.1.61). Catalysed by hydroxymethylbilane synthase: F652_3566.
Step 6: Hydroxymethylbilane => Uroporphyrinogen III. Hydroxymethylbilane <=> Uroporphyrinogen III + H2O (R03165, EC 4.2.1.75). Catalysed by uroporphyrinogen-III synthase: F652_3565.
Step 7: Uroporphyrinogen III => Coproporphyrinogen III. Uroporphyrinogen III <=> Coproporphyrinogen III + 4 CO2 (R03197, EC 4.1.1.37). Catalysed by uroporphyrinogen decarboxylase: F652_3657.
Step 8: Coproporphyrinogen III => Protoporphyrinogen IX. Coproporphyrinogen III + Oxygen <=> Protoporphyrinogen IX + 2 CO2 + 2 H2O (R03220, EC 1.3.3.3). Catalysed by coproporphyrinogen III oxidase: F652_471. Alternatively: Coproporphyrinogen III + 2 S-Adenosyl-L-methionine <=> Protoporphyrinogen IX + 2 CO2 + 2 L-Methionine + 2 5'-Deoxyadenosine (R06895, EC 1.3.98.3). Catalysed by oxygen-independent coproporphyrinogen III oxidase: F652_3352.
Step 9: Protoporphyrinogen IX => Protoporphyrin. Protoporphyrinogen IX + 3 Quinone <=> Protoporphyrin + 3 Hydroquinone (R09489, EC 1.3.5.3). Catalysed by menaquinone-dependent protoporphyrinogen oxidase: hemG (F652_3634).
Step 10: Protoporphyrin => Heme. Protoporphyrin + Fe2+ <=> Heme + 2 H+ (R00310, EC 4.98.1.1). Catalysed by protoporphyrin/coproporphyrin ferrochelatase: F652_2215.

[Riboflavin biosynthesis, plants and bacteria, GTP => riboflavin/FMN/FAD (module M00125, complete in this genome)]
Step 1: GTP => 2,5-Diamino-6-(5-phospho-D-ribosylamino)pyrimidin-4(3H)-one. GTP + 4 H2O <=> Formate + 2,5-Diamino-6-(5-phospho-D-ribosylamino)pyrimidin-4(3H)-one + 2 Orthophosphate (R00425, EC 3.5.4.25). Catalysed by GTP cyclohydrolase II: F652_1629.
Step 2: 2,5-Diamino-6-(5-phospho-D-ribosylamino)pyrimidin-4(3H)-one => 5-Amino-6-(5'-phosphoribosylamino)uracil. 2,5-Diamino-6-(5-phospho-D-ribosylamino)pyrimidin-4(3H)-one + H2O <=> 5-Amino-6-(5'-phosphoribosylamino)uracil + Ammonia (R03459, EC 3.5.4.26). Catalysed by diaminohydroxyphosphoribosylaminopyrimidine deaminase / 5-amino-6-(5-phosphoribosylamino)uracil reductase: F652_2313.
Step 3: 5-Amino-6-(5'-phosphoribosylamino)uracil => 5-Amino-6-(5'-phospho-D-ribitylamino)uracil. 5-Amino-6-(5'-phospho-D-ribitylamino)uracil + NADP+ <=> 5-Amino-6-(5'-phosphoribosylamino)uracil + NADPH + H+ (R03458, EC 1.1.1.193). Catalysed by diaminohydroxyphosphoribosylaminopyrimidine deaminase / 5-amino-6-(5-phosphoribosylamino)uracil reductase: F652_2313.
Step 4: 5-Amino-6-(5'-phospho-D-ribitylamino)uracil => 5-Amino-6-(1-D-ribitylamino)uracil. 5-Amino-6-(5'-phospho-D-ribitylamino)uracil + H2O <=> 5-Amino-6-(1-D-ribitylamino)uracil + Orthophosphate (R07280, EC 3.1.3.104). Catalysed by FMN hydrolase / 5-amino-6-(5-phospho-D-ribitylamino)uracil phosphatase: F652_3575.
Step 5: New starting compound: D-Ribulose 5-phosphate => L-3,4-Dihydroxybutan-2-one 4-phosphate. D-Ribulose 5-phosphate <=> L-3,4-Dihydroxybutan-2-one 4-phosphate + Formate (R07281, EC 4.1.99.12). Catalysed by 3,4-dihydroxy 2-butanone 4-phosphate synthase: F652_4050.
Step 6: 5-Amino-6-(1-D-ribitylamino)uracil + L-3,4-Dihydroxybutan-2-one 4-phosphate => 6,7-Dimethyl-8-(D-ribityl)lumazine. 5-Amino-6-(1-D-ribitylamino)uracil + L-3,4-Dihydroxybutan-2-one 4-phosphate <=> 6,7-Dimethyl-8-(D-ribityl)lumazine + 2 H2O + Orthophosphate (R04457, EC 2.5.1.78). Catalysed by 6,7-dimethyl-8-ribityllumazine synthase: F652_2312.
Step 7: 6,7-Dimethyl-8-(D-ribityl)lumazine => Riboflavin. 2 6,7-Dimethyl-8-(D-ribityl)lumazine <=> Riboflavin + 5-Amino-6-(1-D-ribitylamino)uracil (R00066, EC 2.5.1.9). Catalysed by riboflavin synthase: F652_1498.
Step 8: Riboflavin => FMN. ATP + Riboflavin <=> ADP + FMN (R00549, EC 2.7.1.26). Catalysed by riboflavin kinase / FMN adenylyltransferase: F652_2661.
Step 9: FMN => FAD. ATP + FMN <=> Diphosphate + FAD (R00161, EC 2.7.7.2). Catalysed by riboflavin kinase / FMN adenylyltransferase: F652_2661.

[Ubiquinone biosynthesis, prokaryotes, chorismate (+ polyprenyl-PP) => ubiquinol (module M00117, complete in this genome)]
Step 1: Chorismate <=> 4-Hydroxybenzoate. 4-Hydroxybenzoate + Pyruvate <=> Chorismate (R01302, EC 4.1.3.40). Catalysed by chorismate lyase: F652_3705.
Step 2: 4-Hydroxybenzoate + all-trans-Polyprenyl diphosphate => 4-Hydroxy-3-polyprenylbenzoate. all-trans-Polyprenyl diphosphate + 4-Hydroxybenzoate <=> 4-Hydroxy-3-polyprenylbenzoate + Diphosphate (R05000, EC 2.5.1.39). Catalysed by 4-hydroxybenzoate polyprenyltransferase: F652_3706.
Step 3: 4-Hydroxy-3-polyprenylbenzoate => 2-Polyprenylphenol. 2-Polyprenylphenol + CO2 <=> 4-Hydroxy-3-polyprenylbenzoate (R04985, EC 4.1.1.98). Catalysed by 4-hydroxy-3-polyprenylbenzoate decarboxylase: F652_3627; flavin prenyltransferase: ubiX (F652_1881), ubiX (F652_1948).
Step 4: 2-Polyprenylphenol => 2-Polyprenyl-6-hydroxyphenol. 2-Polyprenylphenol + NADPH + H+ + Oxygen <=> 2-Polyprenyl-6-hydroxyphenol + NADP+ + H2O (R08768, EC 1.14.13.240). Catalysed by 2-polyprenylphenol 6-hydroxylase: F652_4144.
Step 5: 2-Polyprenyl-6-hydroxyphenol => 2-Polyprenyl-6-methoxyphenol. 2-Polyprenyl-6-hydroxyphenol + S-Adenosyl-L-methionine <=> 2-Polyprenyl-6-methoxyphenol + S-Adenosyl-L-homocysteine (R08769, EC 2.1.1.222). Catalysed by 2-polyprenyl-6-hydroxyphenyl methylase / 3-demethylubiquinone-9 3-methyltransferase: F652_1837.
Step 6: 2-Polyprenyl-6-methoxyphenol => 2-Methoxy-6-all-trans-polyprenyl-1,4-benzoquinol. 2-Polyprenyl-6-methoxyphenol + Oxygen <=> 2-Methoxy-6-all-trans-polyprenyl-1,4-benzoquinol + H2O (R12658, EC 1.14.13.-). Catalysed by 2-octaprenyl-6-methoxyphenol hydroxylase: F652_4143.
Step 7: 2-Methoxy-6-all-trans-polyprenyl-1,4-benzoquinol => 5-Methoxy-2-methyl-3-(all-trans-polyprenyl)benzene-1,4-diol. S-Adenosyl-L-methionine + 2-Methoxy-6-all-trans-polyprenyl-1,4-benzoquinol <=> S-Adenosyl-L-homocysteine + 5-Methoxy-2-methyl-3-(all-trans-polyprenyl)benzene-1,4-diol (R09737, EC 2.1.1.201). Catalysed by demethylmenaquinone methyltransferase / 2-methoxy-6-polyprenyl-1,4-benzoquinol methylase: ubiE (F652_3617).
Step 8: 5-Methoxy-2-methyl-3-(all-trans-polyprenyl)benzene-1,4-diol => 3-Demethylubiquinol. 5-Methoxy-2-methyl-3-(all-trans-polyprenyl)benzene-1,4-diol + Reduced acceptor + Oxygen <=> 3-Demethylubiquinol + Acceptor + H2O (R12067, EC 1.14.99.60). Catalysed by 3-demethoxyubiquinol 3-hydroxylase: F652_344.
Step 9: 3-Demethylubiquinol => Ubiquinol. S-Adenosyl-L-methionine + 3-Demethylubiquinol <=> S-Adenosyl-L-homocysteine + Ubiquinol (R12657, EC 2.1.1.64). Catalysed by 2-polyprenyl-6-hydroxyphenyl methylase / 3-demethylubiquinone-9 3-methyltransferase: F652_1837.

[Cobalamin biosynthesis, cobyrinate a,c-diamide => cobalamin (module M00122, complete in this genome)]
Step 1: Cob(II)yrinate a,c diamide => Adenosyl cobyrinate a,c diamide. 2 ATP + 2 Cob(II)yrinate a,c diamide + [Reduced NADPH---hemoprotein reductase] <=> 2 Triphosphate + 2 Adenosyl cobyrinate a,c diamide + [Oxidized NADPH---hemoprotein reductase] (R12184, EC 2.5.1.17). Catalysed by cob(I)alamin adenosyltransferase: F652_1445.
Step 2: Adenosyl cobyrinate a,c diamide => Adenosyl cobyrinate hexaamide. Adenosyl cobyrinate a,c diamide + 4 L-Glutamine + 4 ATP + 4 H2O <=> Adenosyl cobyrinate hexaamide + 4 L-Glutamate + 4 Orthophosphate + 4 ADP (R05225, EC 6.3.5.10). Catalysed by adenosylcobyric acid synthase: F652_145.
Step 3: Adenosyl cobyrinate hexaamide => Adenosyl cobinamide. ATP + Adenosyl cobyrinate hexaamide + (R)-1-Aminopropan-2-ol <=> ADP + Orthophosphate + Adenosyl cobinamide (R07302, EC 6.3.1.10). Catalysed by adenosylcobinamide-phosphate synthase: F652_130.
Step 4: Adenosyl cobinamide => Adenosyl cobinamide phosphate. Adenosyl cobinamide + ATP <=> Adenosyl cobinamide phosphate + ADP (R05221, EC 2.7.1.156). Catalysed by adenosylcobinamide kinase / adenosylcobinamide-phosphate guanylyltransferase: F652_146. Alternatively: Adenosyl cobinamide + GTP <=> Adenosyl cobinamide phosphate + GDP (R06558, EC 2.7.1.156). Catalysed by adenosylcobinamide kinase / adenosylcobinamide-phosphate guanylyltransferase: F652_146.
  Alternative to steps 3-4: Adenosyl cobyrinate hexaamide => Adenosyl cobinamide phosphate. Adenosyl cobyrinate hexaamide + D-1-Aminopropan-2-ol O-phosphate + ATP <=> Adenosyl cobinamide phosphate + ADP + Orthophosphate (R06529, EC 6.3.1.10). Catalysed by adenosylcobinamide-phosphate synthase: F652_130.
Step 5: Adenosyl cobinamide phosphate => Adenosine-GDP-cobinamide. Adenosyl cobinamide phosphate + GTP <=> Adenosine-GDP-cobinamide + Diphosphate (R05222, EC 2.7.7.62). Catalysed by adenosylcobinamide kinase / adenosylcobinamide-phosphate guanylyltransferase: F652_146.
Step 6: New starting compound: Dimethylbenzimidazole => N1-(5-Phospho-alpha-D-ribosyl)-5,6-dimethylbenzimidazole. Reaction R04148.
Step 7: N1-(5-Phospho-alpha-D-ribosyl)-5,6-dimethylbenzimidazole => alpha-Ribazole. N1-(5-Phospho-alpha-D-ribosyl)-5,6-dimethylbenzimidazole + H2O <=> alpha-Ribazole + Orthophosphate (R04594, EC 3.1.3.73). Catalysed by alpha-ribazole phosphatase: F652_1446.
Step 8: Adenosine-GDP-cobinamide + alpha-Ribazole => Cobamide coenzyme. Cobamide coenzyme + GMP <=> Adenosine-GDP-cobinamide + alpha-Ribazole (R05223, EC 2.7.8.26). Catalysed by adenosylcobinamide-GDP ribazoletransferase: F652_1447.

[Tetrahydrofolate biosynthesis, GTP => THF (module M00126, complete in this genome)]
Step 1: GTP => Formamidopyrimidine nucleoside triphosphate. GTP + H2O <=> Formamidopyrimidine nucleoside triphosphate (R00428, EC 3.5.4.16). Catalysed by GTP cyclohydrolase IA: F652_533.
Step 2: Formamidopyrimidine nucleoside triphosphate => 2,5-Diaminopyrimidine nucleoside triphosphate. Formamidopyrimidine nucleoside triphosphate + H2O <=> 2,5-Diaminopyrimidine nucleoside triphosphate + Formate (R05046, EC 3.5.4.16). Catalysed by GTP cyclohydrolase IA: F652_533.
Step 3: 2,5-Diaminopyrimidine nucleoside triphosphate <=> 2,5-Diamino-6-(5'-triphosphoryl-3',4'-trihydroxy-2'-oxopentyl)-amino-4-oxopyrimidine (R05048, EC 3.5.4.16). Catalysed by GTP cyclohydrolase IA: F652_533.
Step 4: 2,5-Diamino-6-(5'-triphosphoryl-3',4'-trihydroxy-2'-oxopentyl)-amino-4-oxopyrimidine => 7,8-Dihydroneopterin 3'-triphosphate. 7,8-Dihydroneopterin 3'-triphosphate + H2O <=> 2,5-Diamino-6-(5'-triphosphoryl-3',4'-trihydroxy-2'-oxopentyl)-amino-4-oxopyrimidine (R04639, EC 3.5.4.16). Catalysed by GTP cyclohydrolase IA: F652_533.
Step 5: 7,8-Dihydroneopterin 3'-triphosphate => Dihydroneopterin phosphate. 7,8-Dihydroneopterin 3'-triphosphate + H2O <=> Dihydroneopterin phosphate + Diphosphate (R04638, EC 3.6.1.67). Catalysed by dihydroneopterin triphosphate diphosphatase: F652_1022.
Step 6: Dihydroneopterin phosphate => 7,8-Dihydroneopterin. Reaction R04621.
  Alternative to steps 5-6: 7,8-Dihydroneopterin 3'-triphosphate => 7,8-Dihydroneopterin. 7,8-Dihydroneopterin 3'-triphosphate + 3 H2O <=> 7,8-Dihydroneopterin + 3 Orthophosphate (R04620, EC 3.1.3.1). Catalysed by alkaline phosphatase: F652_4225.
Step 7: 7,8-Dihydroneopterin => 6-(Hydroxymethyl)-7,8-dihydropterin. 7,8-Dihydroneopterin <=> Glycolaldehyde + 6-(Hydroxymethyl)-7,8-dihydropterin (R03504, EC 4.1.2.25). Catalysed by 7,8-dihydroneopterin aldolase/epimerase/oxygenase: F652_4036.
Step 8: 6-(Hydroxymethyl)-7,8-dihydropterin => 6-Hydroxymethyl-7,8-dihydropterin diphosphate. ATP + 6-(Hydroxymethyl)-7,8-dihydropterin <=> AMP + 6-Hydroxymethyl-7,8-dihydropterin diphosphate (R03503, EC 2.7.6.3). Catalysed by 2-amino-4-hydroxy-6-hydroxymethyldihydropteridine diphosphokinase: F652_2533.
Step 9: From the product of step 7: 6-(Hydroxymethyl)-7,8-dihydropterin => Dihydropteroate. 6-(Hydroxymethyl)-7,8-dihydropterin + 4-Aminobenzoate <=> Dihydropteroate + H2O (R03066, EC 2.5.1.15). Catalysed by dihydropteroate synthase: F652_3919.
Step 10: From the product of step 8: 6-Hydroxymethyl-7,8-dihydropterin diphosphate => Dihydropteroate. 6-Hydroxymethyl-7,8-dihydropterin diphosphate + 4-Aminobenzoate <=> Diphosphate + Dihydropteroate (R03067, EC 2.5.1.15). Catalysed by dihydropteroate synthase: F652_3919.
Step 11: Dihydropteroate => Dihydrofolate. ATP + Dihydropteroate + L-Glutamate <=> ADP + Orthophosphate + Dihydrofolate (R02237, EC 6.3.2.12, 6.3.2.17). Catalysed by dihydrofolate synthase / folylpolyglutamate synthase: F652_1953.
Step 12: Dihydrofolate <=> Tetrahydrofolate. Tetrahydrofolate + NAD+ <=> Dihydrofolate + NADH + H+ (R00936, EC 1.5.1.3). Catalysed by dihydrofolate reductase: F652_2640. Alternatively: Tetrahydrofolate + NADP+ <=> Dihydrofolate + NADPH + H+ (R00939, EC 1.5.1.3). Catalysed by dihydrofolate reductase: F652_2640.

[Thiamine biosynthesis, prokaryotes, AIR (+ DXP/tyrosine) => TMP/TPP (module M00127, complete in this genome)]
Step 1: Sulfur-carrier protein => Adenylyl-[sulfur-carrier protein]. Sulfur-carrier protein + ATP <=> Adenylyl-[sulfur-carrier protein] + Diphosphate (R07459, EC 2.7.7.73). Catalysed by sulfur carrier protein ThiS adenylyltransferase: thiF (F652_3652).
Step 2: Adenylyl-[sulfur-carrier protein] => Thiocarboxy-[sulfur-carrier protein]. [Enzyme]-S-sulfanylcysteine + Adenylyl-[sulfur-carrier protein] + Reduced acceptor <=> AMP + Thiocarboxy-[sulfur-carrier protein] + [Enzyme]-cysteine + Acceptor (R07461, EC 2.8.1.4). Catalysed by tRNA uracil 4-sulfurtransferase: thiI (F652_2278).
Step 3: New starting compound: L-Tyrosine => Iminoglycine. L-Tyrosine + S-Adenosyl-L-methionine + Reduced acceptor <=> Iminoglycine + 4-Cresol + 5'-Deoxyadenosine + L-Methionine + Acceptor (R10246, EC 4.1.99.19). Catalysed by 2-iminoacetate synthase: thiH (F652_3649).
Step 4: 1-Deoxy-D-xylulose 5-phosphate + Iminoglycine + Thiocarboxy-[sulfur-carrier protein] => 2-[(2R,5Z)-2-Carboxy-4-methylthiazol-5(2H)-ylidene]ethyl phosphate. 1-Deoxy-D-xylulose 5-phosphate + Iminoglycine + Thiocarboxy-[sulfur-carrier protein] <=> 2-[(2R,5Z)-2-Carboxy-4-methylthiazol-5(2H)-ylidene]ethyl phosphate + Sulfur-carrier protein + 2 H2O (R10247, EC 2.8.1.10). Catalysed by thiazole synthase: thiG (F652_3650).
Step 5: 2-[(2R,5Z)-2-Carboxy-4-methylthiazol-5(2H)-ylidene]ethyl phosphate => 2-(2-Carboxy-4-methylthiazol-5-yl)ethyl phosphate. Reaction R09977.
Step 6: New starting compound: Aminoimidazole ribotide => 4-Amino-2-methyl-5-(phosphooxymethyl)pyrimidine. Aminoimidazole ribotide + S-Adenosyl-L-methionine <=> 4-Amino-2-methyl-5-(phosphooxymethyl)pyrimidine + 5'-Deoxyadenosine + L-Methionine + Formate + CO (R03472, EC 4.1.99.17). Catalysed by phosphomethylpyrimidine synthase: thiC (F652_3654).
Step 7: 4-Amino-2-methyl-5-(phosphooxymethyl)pyrimidine => 4-Amino-5-hydroxymethyl-2-methylpyrimidine diphosphate. ATP + 4-Amino-2-methyl-5-(phosphooxymethyl)pyrimidine <=> ADP + 4-Amino-5-hydroxymethyl-2-methylpyrimidine diphosphate (R04509, EC 2.7.4.7). Catalysed by hydroxymethylpyrimidine/phosphomethylpyrimidine kinase: thiD (F652_2176).
Step 8: 4-Amino-5-hydroxymethyl-2-methylpyrimidine diphosphate + 2-(2-Carboxy-4-methylthiazol-5-yl)ethyl phosphate => Thiamin monophosphate. 4-Amino-5-hydroxymethyl-2-methylpyrimidine diphosphate + 2-(2-Carboxy-4-methylthiazol-5-yl)ethyl phosphate <=> Thiamin monophosphate + Diphosphate + CO2 (R10712, EC 2.5.1.3). Catalysed by thiamine-phosphate pyrophosphorylase: F652_3653.
Step 9: Thiamin monophosphate => Thiamin diphosphate. ATP + Thiamin monophosphate <=> ADP + Thiamin diphosphate (R00617, EC 2.7.4.16). Catalysed by thiamine-monophosphate kinase: F652_2308.

[Pimeloyl-ACP biosynthesis, BioC-BioH pathway, malonyl-ACP => pimeloyl-ACP (module M00572, complete in this genome)]
Step 1: Malonyl-[acyl-carrier protein] => Malonyl-[acp] methyl ester. S-Adenosyl-L-methionine + Malonyl-[acyl-carrier protein] <=> S-Adenosyl-L-homocysteine + Malonyl-[acp] methyl ester (R09543, EC 2.1.1.197). Catalysed by malonyl-CoA O-methyltransferase: bioC (F652_433).
Step 2: Malonyl-[acp] methyl ester => 3-Ketoglutaryl-[acp] methyl ester. Malonyl-[acp] methyl ester + Malonyl-[acyl-carrier protein] <=> 3-Ketoglutaryl-[acp] methyl ester + CO2 + Acyl-carrier protein (R10115, EC 2.3.1.179, 2.3.1.41). Catalysed by 3-oxoacyl-[acyl-carrier-protein] synthase I: F652_1975; 3-oxoacyl-[acyl-carrier-protein] synthase II: F652_1636.
Step 3: 3-Ketoglutaryl-[acp] methyl ester => 3-Hydroxyglutaryl-[acp] methyl ester. Reaction R10116.
Step 4: 3-Hydroxyglutaryl-[acp] methyl ester => Enoylglutaryl-[acp] methyl ester. 3-Hydroxyglutaryl-[acp] methyl ester <=> Enoylglutaryl-[acp] methyl ester + H2O (R10117, EC 4.2.1.59). Catalysed by 3-hydroxyacyl-[acyl-carrier-protein] dehydratase: F652_2467.
Step 5: Enoylglutaryl-[acp] methyl ester => Glutaryl-[acp] methyl ester. Enoylglutaryl-[acp] methyl ester + NADPH + H+ <=> Glutaryl-[acp] methyl ester + NADP+ (R10118, EC 1.3.1.10). Catalysed by enoyl-[acyl-carrier protein] reductase I: F652_1528.
Step 6: Glutaryl-[acp] methyl ester => 3-Ketopimeloyl-[acp] methyl ester. Glutaryl-[acp] methyl ester + Malonyl-[acyl-carrier protein] <=> 3-Ketopimeloyl-[acp] methyl ester + CO2 + Acyl-carrier protein (R10119, EC 2.3.1.179, 2.3.1.41). Catalysed by 3-oxoacyl-[acyl-carrier-protein] synthase I: F652_1975; 3-oxoacyl-[acyl-carrier-protein] synthase II: F652_1636.
Step 7: 3-Ketopimeloyl-[acp] methyl ester => 3-Hydroxypimeloyl-[acp] methyl ester. Reaction R10120.
Step 8: 3-Hydroxypimeloyl-[acp] methyl ester => Enoylpimeloyl-[acp] methyl ester. 3-Hydroxypimeloyl-[acp] methyl ester <=> Enoylpimeloyl-[acp] methyl ester + H2O (R10121, EC 4.2.1.59). Catalysed by 3-hydroxyacyl-[acyl-carrier-protein] dehydratase: F652_2467.
Step 9: Enoylpimeloyl-[acp] methyl ester => Pimeloyl-[acyl-carrier protein] methyl ester. Enoylpimeloyl-[acp] methyl ester + NADPH + H+ <=> Pimeloyl-[acyl-carrier protein] methyl ester + NADP+ (R10122, EC 1.3.1.10). Catalysed by enoyl-[acyl-carrier protein] reductase I: F652_1528.
Step 10: Pimeloyl-[acyl-carrier protein] methyl ester => Pimeloyl-[acyl-carrier protein]. Pimeloyl-[acyl-carrier protein] methyl ester + H2O <=> Pimeloyl-[acyl-carrier protein] + Methanol (R09725, EC 3.1.1.85). Catalysed by pimeloyl-[acyl-carrier protein] methyl ester esterase: bioH (F652_3112).

[Siroheme biosynthesis, glutamyl-tRNA => siroheme (module M00846, complete in this genome)]
Step 1: L-Glutamyl-tRNA(Glu) => (S)-4-Amino-5-oxopentanoate. Reaction R04109 (F652_985), as in step 2 of module M00121.
Step 2: (S)-4-Amino-5-oxopentanoate => 5-Aminolevulinate. Reaction R02272 (F652_88), as in step 3 of module M00121.
Step 3: 5-Aminolevulinate => Porphobilinogen. Reaction R00036 (F652_3624), as in step 4 of module M00121.
Step 4: Porphobilinogen => Hydroxymethylbilane. Reaction R00084 (F652_3566), as in step 5 of module M00121.
Step 5: Hydroxymethylbilane => Uroporphyrinogen III. Reaction R03165 (F652_3565), as in step 6 of module M00121.
Step 6: Uroporphyrinogen III => Precorrin 2. 2 S-Adenosyl-L-methionine + Uroporphyrinogen III <=> 2 S-Adenosyl-L-homocysteine + Precorrin 2 (R03194, EC 2.1.1.107). Catalysed by uroporphyrin-III C-methyltransferase / precorrin-2 dehydrogenase / sirohydrochlorin ferrochelatase: F652_3082; uroporphyrin-III C-methyltransferase: F652_942; uroporphyrin-III C-methyltransferase: F652_3564.
Step 7: Precorrin 2 => Sirohydrochlorin. Precorrin 2 + NAD+ <=> Sirohydrochlorin + NADH + H+ (R03947, EC 1.3.1.76). Catalysed by uroporphyrin-III C-methyltransferase / precorrin-2 dehydrogenase / sirohydrochlorin ferrochelatase: F652_3082.
Step 8: Sirohydrochlorin => Siroheme. Siroheme + 2 H+ <=> Fe2+ + Sirohydrochlorin (R02864, EC 4.99.1.4). Catalysed by uroporphyrin-III C-methyltransferase / precorrin-2 dehydrogenase / sirohydrochlorin ferrochelatase: F652_3082.

[Ubiquinone biosynthesis, O2-independent, prokaryotes, chorismate (+ polyprenyl-PP) => ubiquinol (module M00989, complete in this genome)]
Step 1: Chorismate <=> 4-Hydroxybenzoate. Reaction R01302 (F652_3705), as in step 1 of module M00117.
Step 2: 4-Hydroxybenzoate + all-trans-Polyprenyl diphosphate => 4-Hydroxy-3-polyprenylbenzoate. Reaction R05000 (F652_3706), as in step 2 of module M00117.
Step 3: 4-Hydroxy-3-polyprenylbenzoate => 2-Polyprenylphenol. Reaction R04985 (F652_3627, ubiX), as in step 3 of module M00117.
Step 4: 2-Polyprenylphenol => 2-Polyprenyl-6-hydroxyphenol. 2-Polyprenylphenol + Prephenate + Acceptor <=> 2-Polyprenyl-6-hydroxyphenol + Phenylpyruvate + CO2 + Reduced acceptor (R13439, EC 1.97.1.15). Catalysed by 2-(all-trans-polyprenyl)phenol 6-hydroxylase (prephenate) UbiU: F652_3938; 2-(all-trans-polyprenyl)phenol 6-hydroxylase (prephenate) UbiV: F652_3937.
Step 5: 2-Polyprenyl-6-hydroxyphenol => 2-Polyprenyl-6-methoxyphenol. Reaction R08769 (F652_1837), as in step 5 of module M00117.
Step 6: 2-Polyprenyl-6-methoxyphenol => 2-Methoxy-6-all-trans-polyprenyl-1,4-benzoquinol. 2-Polyprenyl-6-methoxyphenol + Prephenate + Acceptor <=> 2-Methoxy-6-all-trans-polyprenyl-1,4-benzoquinol + Phenylpyruvate + CO2 + Reduced acceptor (R13440, EC 1.97.1.15). Catalysed by 2-(all-trans-polyprenyl)phenol 6-hydroxylase (prephenate) UbiU: F652_3938; 2-(all-trans-polyprenyl)phenol 6-hydroxylase (prephenate) UbiV: F652_3937.
Step 7: 2-Methoxy-6-all-trans-polyprenyl-1,4-benzoquinol => 5-Methoxy-2-methyl-3-(all-trans-polyprenyl)benzene-1,4-diol. Reaction R09737 (ubiE), as in step 7 of module M00117.
Step 8: 5-Methoxy-2-methyl-3-(all-trans-polyprenyl)benzene-1,4-diol => 3-Demethylubiquinol. 5-Methoxy-2-methyl-3-(all-trans-polyprenyl)benzene-1,4-diol + Prephenate + Acceptor <=> 3-Demethylubiquinol + Phenylpyruvate + CO2 + Reduced acceptor (R13441, EC 1.97.1.15). Catalysed by 2-(all-trans-polyprenyl)phenol 6-hydroxylase (prephenate) UbiU: F652_3938; 2-(all-trans-polyprenyl)phenol 6-hydroxylase (prephenate) UbiV: F652_3937.
Step 9: 3-Demethylubiquinol => Ubiquinol. Reaction R12657 (F652_1837), as in step 9 of module M00117.

[De novo pyrimidine biosynthesis, glutamine (+ PRPP) => UMP (module M00051, complete in this genome)]
Step 1: L-Glutamine => Carbamoyl phosphate. 2 ATP + L-Glutamine + HCO3- + H2O <=> 2 ADP + Orthophosphate + L-Glutamate + Carbamoyl phosphate (R00575, EC 6.3.5.5). Catalysed by carbamoyl-phosphate synthase large subunit: F652_2647; carbamoyl-phosphate synthase small subunit: F652_2648.
Step 2: Carbamoyl phosphate => N-Carbamoyl-L-aspartate. Carbamoyl phosphate + L-Aspartate <=> Orthophosphate + N-Carbamoyl-L-aspartate (R01397, EC 2.1.3.2). Catalysed by aspartate carbamoyltransferase catalytic subunit: F652_2912; aspartate carbamoyltransferase regulatory subunit: pyrI (F652_2911).
Step 3: N-Carbamoyl-L-aspartate => (S)-Dihydroorotate. (S)-Dihydroorotate + H2O <=> N-Carbamoyl-L-aspartate (R01993, EC 3.5.2.3). Catalysed by dihydroorotase: F652_1648.
Step 4: (S)-Dihydroorotate => Orotate. (S)-Dihydroorotate + Quinone <=> Orotate + Hydroquinone (R01868, EC 1.3.5.2). Catalysed by dihydroorotate dehydrogenase: F652_729.
Step 5: Orotate + 5-Phospho-alpha-D-ribose 1-diphosphate => Orotidine 5'-phosphate. Orotidine 5'-phosphate + Diphosphate <=> Orotate + 5-Phospho-alpha-D-ribose 1-diphosphate (R01870, EC 2.4.2.10). Catalysed by orotate phosphoribosyltransferase: F652_3458.
Step 6: Orotidine 5'-phosphate => UMP. Orotidine 5'-phosphate <=> UMP + CO2 (R00965, EC 4.1.1.23). Catalysed by orotidine-5'-phosphate decarboxylase: F652_1625.

[Pyrimidine ribonucleotide biosynthesis, UMP => UDP/UTP,CDP/CTP (module M00052, complete in this genome)]
Step 1: UMP <=> UDP. ATP + UMP <=> ADP + UDP (R00158, EC 2.7.4.22). Catalysed by uridylate kinase: F652_2476.
Step 2: UDP <=> UTP. ATP + UDP <=> ADP + UTP (R00156, EC 2.7.4.6). Catalysed by nucleoside-diphosphate kinase: F652_70.
Step 3: UTP => CTP. ATP + UTP + Ammonia <=> ADP + Orthophosphate + CTP (R00571, EC 6.3.4.2). Catalysed by CTP synthase: F652_231. Alternatively: ATP + UTP + L-Glutamine + H2O <=> ADP + Orthophosphate + CTP + L-Glutamate (R00573, EC 6.3.4.2). Catalysed by CTP synthase: F652_231.
Step 4: CTP <=> CDP. ATP + CDP <=> ADP + CTP (R00570, EC 2.7.4.6). Catalysed by nucleoside-diphosphate kinase: F652_70.

[NAD biosynthesis, aspartate => quinolinate => NAD (module M00115, complete in this genome)]
Step 1: L-Aspartate => Iminoaspartate. L-Aspartate + Oxygen <=> Iminoaspartate + Hydrogen peroxide (R00481, EC 1.4.3.16). Catalysed by L-aspartate oxidase: F652_197.
Step 2: Iminoaspartate => Quinolinate. Quinolinate + 2 H2O + Orthophosphate <=> Iminoaspartate + Glycerone phosphate (R04292, EC 2.5.1.72). Catalysed by quinolinate synthase: F652_402.
Step 3: Quinolinate => Nicotinate D-ribonucleotide. Nicotinate D-ribonucleotide + Diphosphate + CO2 <=> Quinolinate + 5-Phospho-alpha-D-ribose 1-diphosphate (R03348, EC 2.4.2.19). Catalysed by nicotinate-nucleotide pyrophosphorylase (carboxylating): F652_2557.
